Frigoribacterium sp. Leaf164 (dtriadis/ModelSEEDpy): superpathway of chorismate metabolism
Organism: Frigoribacterium sp. Leaf164
3 reactions and 3 genes.
The model file names no subsystems; reactions are grouped by the subsystem or pathway that their identifiers have in BiGG, VMH, KEGG or MetaCyc, so a group may be only a fragment of its pathway.

1. 1,4-dihydroxy-2-naphthoate octaprenyltransferase, EC 2.5.1.74
   1-4-Dihydroxy-2-naphthoate + Farnesylfarnesylgeraniol → CO2 + PPi + 2-Demethylmenaquinol 8  (cytosol)
   Genes: ASF82_RS02505

2. S-adenosylmethione:2-demthylmenaquinole methyltransferase (menaquinone 8), EC 2.1.1.163
   S-Adenosyl-L-methionine + 2-Demethylmenaquinol 8 ⇌ S-Adenosyl-homocysteine + H+ + Menaquinol 8  (cytosol)
   Genes: ASF82_RS02540

3. GTP 7,8-8,9-dihydrolase, EC 3.5.4.16
   H2O + GTP → Formate + H+ + 7,8-Dihydroneopterin 3'-triphosphate  (cytosol)
   Genes: ASF82_RS06695

Genes: ASF82_RS02505, ASF82_RS06695, ASF82_RS02540